AGORA2 Enterococcus faecium Com15: Nucleotide salvage pathway
Organism: Enterococcus faecium Com15
4 reactions and 7 genes.

1. Adenine Phosphoribosyltransferase (ADPT), EC 2.4.2.7, 2.4.2.8
   Adenine + 5-Phospho-alpha-D-ribose 1-diphosphate -> AMP + Diphosphate  (cytosol)
   Genes: E6A31_RS06125 [WP_002295813.1] or EFWG_RS09800

2. Guanine Phosphoribosyltransferase (GUAPRT), EC 2.4.2.22, 2.4.2.7, 2.4.2.8
   Guanine + 5-Phospho-alpha-D-ribose 1-diphosphate -> GMP + Diphosphate  (cytosol)
   Genes: EFWG_RS16280

3. Hypoxanthine Phosphoribosyltransferase (Hypoxanthine) (HXPRT), EC 2.4.2.8
   Hypoxanthine + 5-Phospho-alpha-D-ribose 1-diphosphate -> IMP + Diphosphate  (cytosol)
   Genes: EFWG_RS16280

4. uracil phosphoribosyltransferase (UPPRT), EC 2.4.2.9
   5-Phospho-alpha-D-ribose 1-diphosphate + uracil -> Diphosphate + UMP  (cytosol)
   Genes: EFWG_RS09595 and (WP_002313549.1 or WP_002291540.1 or EFWG_RS09595 or EFWG_RS15120)